Pathway: Carbon fixation in photosynthetic organisms - Synechococcus elongatus PCC6301
KEGG pathway syc00710
Organism: Synechococcus elongatus PCC6301 (Prokaryotes > Bacteria > Cyanobacteriota > Synechococcus)
Genes are placed on KEGG's reference pathway by orthology. The organism may not use every step.
Class: Metabolism > Energy metabolism

Reductive pentose phosphate cycle (Calvin cycle) (module M00165, complete in this genome)
1. CO2 + D-Ribulose 1,5-bisphosphate => 3-Phospho-D-glycerate. D-Ribulose 1,5-bisphosphate + CO2 + H2O <=> 2 3-Phospho-D-glycerate (R00024, EC 4.1.1.39). Catalysed by ribulose-bisphosphate carboxylase large chain: rbcL (syc0130_c); ribulose-bisphosphate carboxylase small chain: rbcS (syc0129_c).
2. 3-Phospho-D-glycerate => 3-Phospho-D-glyceroyl phosphate. ATP + 3-Phospho-D-glycerate <=> ADP + 3-Phospho-D-glyceroyl phosphate (R01512, EC 2.7.2.3). Catalysed by phosphoglycerate kinase: syc0433_c.
3. 3-Phospho-D-glyceroyl phosphate => D-Glyceraldehyde 3-phosphate. D-Glyceraldehyde 3-phosphate + Orthophosphate + NAD+ <=> 3-Phospho-D-glyceroyl phosphate + NADH + H+ (R01061, EC 1.2.1.12, 1.2.1.59). Catalysed by glyceraldehyde 3-phosphate dehydrogenase (phosphorylating): gap1 (syc1268_d); glyceraldehyde-3-phosphate dehydrogenase (NAD(P)+) (phosphorylating): gap2 (syc2349_c). Alternatively: D-Glyceraldehyde 3-phosphate + Orthophosphate + NADP+ <=> 3-Phospho-D-glyceroyl phosphate + NADPH + H+ (R01063, EC 1.2.1.59). Catalysed by glyceraldehyde-3-phosphate dehydrogenase (NAD(P)+) (phosphorylating): gap2.
4. D-Glyceraldehyde 3-phosphate <=> Glycerone phosphate (R01015, EC 5.3.1.1). Catalysed by triosephosphate isomerase (TIM): tpi (syc0290_d).
5. D-Glyceraldehyde 3-phosphate + Glycerone phosphate => D-Fructose 1,6-bisphosphate. D-Fructose 1,6-bisphosphate <=> Glycerone phosphate + D-Glyceraldehyde 3-phosphate (R01068, EC 4.1.2.13). Catalysed by fructose-bisphosphate aldolase, class II: syc0113_c.
6. D-Fructose 1,6-bisphosphate => D-Fructose 6-phosphate. D-Fructose 1,6-bisphosphate + H2O <=> D-Fructose 6-phosphate + Orthophosphate (R00762, EC 3.1.3.11). Catalysed by fructose-1,6-bisphosphatase I: fbpI (syc1767_d); fructose-1,6-bisphosphatase II / sedoheptulose-1,7-bisphosphatase: glpX (syc1015_d).
7. D-Fructose 6-phosphate + D-Glyceraldehyde 3-phosphate <=> D-Erythrose 4-phosphate + D-Xylulose 5-phosphate (R01067, EC 2.2.1.1). Catalysed by transketolase: tktA (syc0983_c).
8. D-Erythrose 4-phosphate + Glycerone phosphate => Sedoheptulose 1,7-bisphosphate. Sedoheptulose 1,7-bisphosphate <=> Glycerone phosphate + D-Erythrose 4-phosphate (R01829, EC 4.1.2.13). Catalysed by fructose-bisphosphate aldolase, class II: syc0113_c.
9. From the product of step 7: D-Erythrose 4-phosphate + D-Fructose 6-phosphate => Sedoheptulose 7-phosphate + D-Glyceraldehyde 3-phosphate. Sedoheptulose 7-phosphate + D-Glyceraldehyde 3-phosphate <=> D-Erythrose 4-phosphate + D-Fructose 6-phosphate (R08575, EC 2.2.1.2). Catalysed by transaldolase: tal (syc1803_d).
10. From the product of step 8: Sedoheptulose 1,7-bisphosphate => Sedoheptulose 7-phosphate. Sedoheptulose 1,7-bisphosphate + H2O <=> Sedoheptulose 7-phosphate + Orthophosphate (R01845, EC 3.1.3.11, 3.1.3.37). Catalysed by fructose-1,6-bisphosphatase II / sedoheptulose-1,7-bisphosphatase: glpX.
11. Sedoheptulose 7-phosphate + D-Glyceraldehyde 3-phosphate <=> D-Ribose 5-phosphate + D-Xylulose 5-phosphate (R01641, EC 2.2.1.1). Catalysed by transketolase: tktA.
12. D-Ribose 5-phosphate <=> D-Ribulose 5-phosphate (R01056, EC 5.3.1.6). Catalysed by ribose 5-phosphate isomerase A: rpiA (syc0939_d).
13. From the product of step 11: D-Xylulose 5-phosphate => D-Ribulose 5-phosphate. D-Ribulose 5-phosphate <=> D-Xylulose 5-phosphate (R01529, EC 5.1.3.1). Catalysed by ribulose-phosphate 3-epimerase: rpe (syc0920_c).
14. D-Ribulose 5-phosphate => D-Ribulose 1,5-bisphosphate. ATP + D-Ribulose 5-phosphate <=> ADP + D-Ribulose 1,5-bisphosphate (R01523, EC 2.7.1.19). Catalysed by phosphoribulokinase: prk (syc0567_d).

Further reactions
Phosphoenolpyruvate => Oxaloacetate. Orthophosphate + Oxaloacetate <=> H2O + Phosphoenolpyruvate + CO2 (R00345, EC 4.1.1.31). Catalysed by phosphoenolpyruvate carboxylase: ppc (syc1846_d).

Compounds on the reference map, across all species
H2O; CO2; Pyruvate; Oxaloacetate; L-Alanine; L-Aspartate; Phosphoenolpyruvate; D-Fructose 6-phosphate; Glycerone phosphate; D-Ribose 5-phosphate; D-Glyceraldehyde 3-phosphate; (S)-Malate; 3-Phospho-D-glycerate; D-Ribulose 5-phosphate; D-Xylulose 5-phosphate; 3-Phospho-D-glyceroyl phosphate; D-Erythrose 4-phosphate; D-Fructose 1,6-bisphosphate; Sedoheptulose 1,7-bisphosphate; D-Ribulose 1,5-bisphosphate; Sedoheptulose 7-phosphate

Modules complete in this genome
Reductive pentose phosphate cycle (Calvin cycle) (M00165)

Related pathways
Glycolysis / Gluconeogenesis; Phenylalanine, tyrosine and tryptophan biosynthesis; Glyoxylate and dicarboxylate metabolism
